# Biosynthesis of amino acids - Metallosphaera hakonensis JCM 8857 = DSM 7519
KEGG pathway mhk01230
Organism: Metallosphaera hakonensis JCM 8857 = DSM 7519 (Prokaryotes > Archaea > Thermoproteota > Metallosphaera)
The steps and any description are KEGG's general ones. This genome's genes are matched to them by orthology.
Class: Pathway map

This map presents a modular architecture of the biosynthesis pathways of twenty amino acids, which may be viewed as consisting of the core part and its extensions. The core part is the KEGG module for conversion of three-carbon compounds from glyceraldehyde-3P to pyruvate, together with the pathways around serine and glycine. This KEGG module is the most conserved one in the KEGG MODULE database and is found in almost all the completely sequenced genomes. The extensions are the pathways containing the reaction modules RM001, RM033, RM032, and RM002 for biosynthesis of branched-chain amino acids (left) and basic amino acids (bottom), and the pathways for biosynthesis of histidine and aromatic amino acids (top right). It is interesting to note that the so-called essential amino acids that cannot be synthesized in human and other organisms generally appear in these extensions. Furthermore, the bottom extension of basic amino acids appears to be most divergent containing multiple pathways for lysine biosynthesis and multiple gene sets for arginine biosynthesis.

[Shikimate pathway, phosphoenolpyruvate + erythrose-4P => chorismate (module M00022, complete in this genome)]
Step 1: Phosphoenolpyruvate + D-Erythrose 4-phosphate => 2-Dehydro-3-deoxy-D-arabino-heptonate 7-phosphate. Phosphoenolpyruvate + D-Erythrose 4-phosphate + H2O <=> 2-Dehydro-3-deoxy-D-arabino-heptonate 7-phosphate + Orthophosphate (R01826, EC 2.5.1.54). Catalysed by 3-deoxy-7-phosphoheptulonate synthase: aroF (DFR87_09155).
Step 2: 2-Dehydro-3-deoxy-D-arabino-heptonate 7-phosphate => 3-Dehydroquinate. 2-Dehydro-3-deoxy-D-arabino-heptonate 7-phosphate <=> 3-Dehydroquinate + Orthophosphate (R03083, EC 4.2.3.4). Catalysed by 3-dehydroquinate synthase: DFR87_09160.
Step 3: 3-Dehydroquinate => 3-Dehydroshikimate. 3-Dehydroquinate <=> 3-Dehydroshikimate + H2O (R03084, EC 4.2.1.10). Catalysed by 3-dehydroquinate dehydratase I: DFR87_09215.
Step 4: 3-Dehydroshikimate => Shikimate. Shikimate + NADP+ <=> 3-Dehydroshikimate + NADPH + H+ (R02413, EC 1.1.1.25). Catalysed by shikimate dehydrogenase: aroE (DFR87_09165).
Step 5: Shikimate => Shikimate 3-phosphate. ATP + Shikimate <=> ADP + Shikimate 3-phosphate (R02412, EC 2.7.1.71). Catalysed by shikimate kinase: DFR87_09175.
Step 6: Shikimate 3-phosphate => 5-O-(1-Carboxyvinyl)-3-phosphoshikimate. Phosphoenolpyruvate + Shikimate 3-phosphate <=> Orthophosphate + 5-O-(1-Carboxyvinyl)-3-phosphoshikimate (R03460, EC 2.5.1.19). Catalysed by 3-phosphoshikimate 1-carboxyvinyltransferase: DFR87_09180.
Step 7: 5-O-(1-Carboxyvinyl)-3-phosphoshikimate => Chorismate. 5-O-(1-Carboxyvinyl)-3-phosphoshikimate <=> Chorismate + Orthophosphate (R01714, EC 4.2.3.5). Catalysed by chorismate synthase: aroC (DFR87_09170).

[Glycolysis, core module involving three-carbon compounds (module M00002, complete in this genome)]
Step 1: Glycerone phosphate <=> D-Glyceraldehyde 3-phosphate. D-Glyceraldehyde 3-phosphate <=> Glycerone phosphate (R01015, EC 5.3.1.1). Catalysed by triosephosphate isomerase (TIM): tpiA (DFR87_11485).
Step 2: D-Glyceraldehyde 3-phosphate <=> 3-Phospho-D-glyceroyl phosphate. D-Glyceraldehyde 3-phosphate + Orthophosphate + NAD+ <=> 3-Phospho-D-glyceroyl phosphate + NADH + H+ (R01061, EC 1.2.1.59). Catalysed by glyceraldehyde-3-phosphate dehydrogenase (NAD(P)+) (phosphorylating): DFR87_10480. Alternatively: D-Glyceraldehyde 3-phosphate + Orthophosphate + NADP+ <=> 3-Phospho-D-glyceroyl phosphate + NADPH + H+ (R01063, EC 1.2.1.59). Catalysed by glyceraldehyde-3-phosphate dehydrogenase (NAD(P)+) (phosphorylating): DFR87_10480.
Step 3: 3-Phospho-D-glyceroyl phosphate <=> 3-Phospho-D-glycerate. ATP + 3-Phospho-D-glycerate <=> ADP + 3-Phospho-D-glyceroyl phosphate (R01512, EC 2.7.2.3). Catalysed by phosphoglycerate kinase: pgk (DFR87_10485).
Step 4: 3-Phospho-D-glycerate <=> 2-Phospho-D-glycerate. 2-Phospho-D-glycerate <=> 3-Phospho-D-glycerate (R01518, EC 5.4.2.11, 5.4.2.12). Catalysed by 2,3-bisphosphoglycerate-dependent phosphoglycerate mutase: DFR87_03560; 2,3-bisphosphoglycerate-independent phosphoglycerate mutase: DFR87_07345.
Step 5: 2-Phospho-D-glycerate <=> Phosphoenolpyruvate. 2-Phospho-D-glycerate <=> Phosphoenolpyruvate + H2O (R00658, EC 4.2.1.11). Catalysed by enolase 1/2/3: DFR87_10335.
Step 6: Phosphoenolpyruvate => Pyruvate. ATP + Pyruvate <=> ADP + Phosphoenolpyruvate (R00200, EC 2.7.1.40). Catalysed by pyruvate kinase: pyk (DFR87_11830).

[Tryptophan biosynthesis, chorismate => tryptophan (module M00023, complete in this genome)]
Step 1: Chorismate => Anthranilate. Chorismate + Ammonia <=> Anthranilate + Pyruvate + H2O (R00985, EC 4.1.3.27). Catalysed by anthranilate synthase component I: DFR87_10240; anthranilate synthase component II: DFR87_10245. Alternatively: Chorismate + L-Glutamine <=> Anthranilate + Pyruvate + L-Glutamate (R00986, EC 4.1.3.27). Catalysed by anthranilate synthase component I: DFR87_10240; anthranilate synthase component II: DFR87_10245.
Step 2: Anthranilate => N-(5-Phospho-D-ribosyl)anthranilate. N-(5-Phospho-D-ribosyl)anthranilate + Diphosphate <=> Anthranilate + 5-Phospho-alpha-D-ribose 1-diphosphate (R01073, EC 2.4.2.18). Catalysed by anthranilate phosphoribosyltransferase: trpD (DFR87_10230).
Step 3: N-(5-Phospho-D-ribosyl)anthranilate <=> 1-(2-Carboxyphenylamino)-1-deoxy-D-ribulose 5-phosphate (R03509, EC 5.3.1.24). Catalysed by phosphoribosylanthranilate isomerase: DFR87_10235.
Step 4: 1-(2-Carboxyphenylamino)-1-deoxy-D-ribulose 5-phosphate => Indoleglycerol phosphate. 1-(2-Carboxyphenylamino)-1-deoxy-D-ribulose 5-phosphate <=> Indoleglycerol phosphate + CO2 + H2O (R03508, EC 4.1.1.48). Catalysed by indole-3-glycerol phosphate synthase: trpC (DFR87_10250).
Step 5: Indoleglycerol phosphate => L-Tryptophan. L-Serine + Indoleglycerol phosphate <=> L-Tryptophan + D-Glyceraldehyde 3-phosphate + H2O (R02722, EC 4.2.1.20). Catalysed by tryptophan synthase alpha chain: DFR87_10225; tryptophan synthase beta chain: DFR87_10220.

[Threonine biosynthesis, aspartate => homoserine => threonine (module M00018, complete in this genome)]
Step 1: L-Aspartate => 4-Phospho-L-aspartate. ATP + L-Aspartate <=> ADP + 4-Phospho-L-aspartate (R00480, EC 2.7.2.4). Catalysed by aspartate kinase: DFR87_10175.
Step 2: 4-Phospho-L-aspartate => L-Aspartate 4-semialdehyde. L-Aspartate 4-semialdehyde + Orthophosphate + NADP+ <=> 4-Phospho-L-aspartate + NADPH + H+ (R02291, EC 1.2.1.11). Catalysed by aspartate-semialdehyde dehydrogenase: asd (DFR87_10170).
Step 3: L-Aspartate 4-semialdehyde => L-Homoserine. L-Homoserine + NAD+ <=> L-Aspartate 4-semialdehyde + NADH + H+ (R01773, EC 1.1.1.3). Catalysed by homoserine dehydrogenase: DFR87_08480. Alternatively: L-Homoserine + NADP+ <=> L-Aspartate 4-semialdehyde + NADPH + H+ (R01775, EC 1.1.1.3). Catalysed by homoserine dehydrogenase: DFR87_08480.
Step 4: L-Homoserine => O-Phospho-L-homoserine. ATP + L-Homoserine <=> ADP + O-Phospho-L-homoserine (R01771, EC 2.7.1.39). Catalysed by homoserine kinase: DFR87_03105.
Step 5: O-Phospho-L-homoserine => L-Threonine. O-Phospho-L-homoserine + H2O <=> L-Threonine + Orthophosphate (R01466, EC 4.2.3.1). Catalysed by threonine synthase: DFR87_10180, DFR87_11690.

[Lysine biosynthesis, mediated by LysW, 2-aminoadipate => lysine (module M00031, complete in this genome)]
Step 1: L-2-Aminoadipate => LysW-gamma-L-alpha-aminoadipate. L-2-Aminoadipate + alpha-Aminoadipate carrier protein LysW + ATP <=> LysW-gamma-L-alpha-aminoadipate + ADP + Orthophosphate (R09775, EC 6.3.2.43). Catalysed by [lysine-biosynthesis-protein LysW]---L-2-aminoadipate ligase: lysX (DFR87_05970).
Step 2: LysW-gamma-L-alpha-aminoadipate => LysW-gamma-L-alpha-aminoadipyl 6-phosphate. LysW-gamma-L-alpha-aminoadipate + ATP <=> LysW-gamma-L-alpha-aminoadipyl 6-phosphate + ADP (R09776, EC 2.7.2.17). Catalysed by [amino group carrier protein]-L-2-aminoadipate/L-glutamate 6-kinase: DFR87_05985.
Step 3: LysW-gamma-L-alpha-aminoadipyl 6-phosphate => LysW-gamma-L-alpha-aminoadipate 6-semialdehyde. LysW-gamma-L-alpha-aminoadipyl 6-phosphate + NADPH + H+ <=> LysW-gamma-L-alpha-aminoadipate 6-semialdehyde + NADP+ + Orthophosphate (R09777, EC 1.2.1.103). Catalysed by [amino group carrier protein]-6-phospho-L-2-aminoadipate/5-phospho-L-glutamate reductase: DFR87_05990.
Step 4: LysW-gamma-L-alpha-aminoadipate 6-semialdehyde => LysW-gamma-L-lysine. LysW-gamma-L-alpha-aminoadipate 6-semialdehyde + L-Glutamate <=> LysW-gamma-L-lysine + 2-Oxoglutarate (R09778, EC 2.6.1.118). Catalysed by [amino-group carrier protein]-gamma-(L-lysyl/L-ornithyl)-L-glutamate aminotransferase: DFR87_05965.
Step 5: LysW-gamma-L-lysine => L-Lysine. LysW-gamma-L-lysine + H2O <=> L-Lysine + alpha-Aminoadipate carrier protein LysW (R09779, EC 3.5.1.130). Catalysed by [amino group carrier protein]-lysine/ornithine hydrolase: DFR87_05960.

[Ornithine biosynthesis, mediated by LysW, glutamate => ornithine (module M00763, complete in this genome)]
Step 1: L-Glutamate => LysW-L-glutamate. L-Glutamate + alpha-Aminoadipate carrier protein LysW + ATP <=> LysW-L-glutamate + ADP + Orthophosphate (R10929, EC 6.3.2.60). Catalysed by glutamate---[amino group carrier protein] ligase: lysX (DFR87_08550).
Step 2: LysW-L-glutamate => LysW-L-glutamyl 5-phosphate. LysW-L-glutamate + ATP <=> LysW-L-glutamyl 5-phosphate + ADP (R10930, EC 2.7.2.19). Catalysed by [amino group carrier protein]-L-2-aminoadipate/L-glutamate 6-kinase: DFR87_05985.
Step 3: LysW-L-glutamyl 5-phosphate => LysW-L-glutamate 5-semialdehyde. LysW-L-glutamyl 5-phosphate + NADPH + H+ <=> LysW-L-glutamate 5-semialdehyde + NADP+ + Orthophosphate (R10931, EC 1.2.1.106). Catalysed by [amino group carrier protein]-6-phospho-L-2-aminoadipate/5-phospho-L-glutamate reductase: DFR87_05990.
Step 4: LysW-L-glutamate 5-semialdehyde => LysW-L-ornithine. LysW-L-glutamate 5-semialdehyde + L-Glutamate <=> LysW-L-ornithine + 2-Oxoglutarate (R10932, EC 2.6.1.-). Catalysed by [amino-group carrier protein]-gamma-(L-lysyl/L-ornithyl)-L-glutamate aminotransferase: DFR87_05965.
Step 5: LysW-L-ornithine => L-Ornithine. LysW-L-ornithine + H2O <=> L-Ornithine + alpha-Aminoadipate carrier protein LysW (R10933, EC 3.5.1.132). Catalysed by [amino group carrier protein]-lysine/ornithine hydrolase: DFR87_05960.

[Citrate cycle, first carbon oxidation, oxaloacetate => 2-oxoglutarate (module M00010, complete in this genome)]
Step 1: Oxaloacetate + Acetyl-CoA => Citrate. Citrate + CoA <=> Acetyl-CoA + H2O + Oxaloacetate (R00351, EC 2.3.3.1, 2.3.3.5). Catalysed by citrate synthase: DFR87_05395; 2-methylcitrate synthase: DFR87_11115.
Step 2: Citrate => Isocitrate. Citrate <=> cis-Aconitate + H2O (R01325, EC 4.2.1.3). Catalysed by aconitate hydratase: acnA (DFR87_11400). Then: Isocitrate <=> cis-Aconitate + H2O (R01900, EC 4.2.1.3). Catalysed by aconitate hydratase: acnA. Alternatively: Citrate <=> Isocitrate (R01324, EC 4.2.1.3). Catalysed by aconitate hydratase: acnA.
Step 3: Isocitrate => 2-Oxoglutarate. Isocitrate + NADP+ <=> Oxalosuccinate + NADPH + H+ (R01899, EC 1.1.1.42). Catalysed by isocitrate dehydrogenase: DFR87_03270. Then: Oxalosuccinate <=> 2-Oxoglutarate + CO2 (R00268, EC 1.1.1.42). Catalysed by isocitrate dehydrogenase: DFR87_03270. Alternatively: Isocitrate + NADP+ <=> 2-Oxoglutarate + CO2 + NADPH + H+ (R00267, EC 1.1.1.42). Catalysed by isocitrate dehydrogenase: DFR87_03270.

[Pentose phosphate pathway, archaea, fructose-6P => ribose-5P (module M00580, complete in this genome)]
Step 1: D-Fructose 6-phosphate <=> D-arabino-Hex-3-ulose 6-phosphate. D-arabino-Hex-3-ulose 6-phosphate <=> D-Fructose 6-phosphate (R05339, EC 5.3.1.27). Catalysed by 6-phospho-3-hexuloisomerase: hxlB (DFR87_05675).
Step 2: D-arabino-Hex-3-ulose 6-phosphate <=> D-Ribulose 5-phosphate. D-Ribulose 5-phosphate + Formaldehyde <=> D-arabino-Hex-3-ulose 6-phosphate (R05338, EC 4.1.2.43). Catalysed by 3-hexulose-6-phosphate synthase: DFR87_05610.
Step 3: D-Ribulose 5-phosphate <=> D-Ribose 5-phosphate. D-Ribose 5-phosphate <=> D-Ribulose 5-phosphate (R01056, EC 5.3.1.6). Catalysed by ribose 5-phosphate isomerase A: rpiA (DFR87_06915).

[Arginine biosynthesis, ornithine => arginine (module M00844, complete in this genome)]
Step 1: Carbamoyl phosphate + L-Ornithine => L-Citrulline. Carbamoyl phosphate + L-Ornithine <=> Orthophosphate + L-Citrulline (R01398, EC 2.1.3.3). Catalysed by ornithine carbamoyltransferase: argF (DFR87_10155).
Step 2: L-Citrulline + L-Aspartate => N-(L-Arginino)succinate. ATP + L-Citrulline + L-Aspartate <=> AMP + Diphosphate + N-(L-Arginino)succinate (R01954, EC 6.3.4.5). Catalysed by argininosuccinate synthase: DFR87_08570.
Step 3: N-(L-Arginino)succinate => L-Arginine + Fumarate. N-(L-Arginino)succinate <=> Fumarate + L-Arginine (R01086, EC 4.3.2.1). Catalysed by argininosuccinate lyase: argH (DFR87_08565).

[Valine/isoleucine biosynthesis, pyruvate => valine / 2-oxobutanoate => isoleucine (module M00019, partly present)]
Step 1: Pyruvate => (S)-2-Acetolactate. (S)-2-Acetolactate + CO2 <=> 2 Pyruvate (R00226, EC 2.2.1.6). Catalysed by acetolactate synthase I/II/III large subunit: DFR87_04035, DFR87_08860.
Step 2: (S)-2-Acetolactate <=> 3-Hydroxy-3-methyl-2-oxobutanoic acid (R05071, EC 1.1.1.86). Catalysed by ketol-acid reductoisomerase: ilvC (DFR87_08870).
Step 3: 3-Hydroxy-3-methyl-2-oxobutanoic acid => (R)-2,3-Dihydroxy-3-methylbutanoate. (R)-2,3-Dihydroxy-3-methylbutanoate + NADP+ <=> 3-Hydroxy-3-methyl-2-oxobutanoic acid + NADPH + H+ (R04440, EC 1.1.1.86). Catalysed by ketol-acid reductoisomerase: ilvC.
Alternative to steps 2-3: (S)-2-Acetolactate => (R)-2,3-Dihydroxy-3-methylbutanoate. (R)-2,3-Dihydroxy-3-methylbutanoate + NADP+ <=> (S)-2-Acetolactate + NADPH + H+ (R04439, EC 1.1.1.86). Catalysed by ketol-acid reductoisomerase: ilvC.
Step 4: (R)-2,3-Dihydroxy-3-methylbutanoate => 3-Methyl-2-oxobutanoic acid. (R)-2,3-Dihydroxy-3-methylbutanoate <=> 3-Methyl-2-oxobutanoic acid + H2O (R04441, EC 4.2.1.9). Catalysed by dihydroxy-acid dehydratase: ilvD (DFR87_03310).
Step 5: 3-Methyl-2-oxobutanoic acid <=> L-Valine. Reaction R01214. No gene is listed for this step.
Step 6: New starting compound: 2-Oxobutanoate => (S)-2-Aceto-2-hydroxybutanoate. Pyruvate + 2-Oxobutanoate <=> (S)-2-Aceto-2-hydroxybutanoate + CO2 (R08648, EC 2.2.1.6). Catalysed by acetolactate synthase I/II/III large subunit: DFR87_04035, DFR87_08860.
Step 7: (S)-2-Aceto-2-hydroxybutanoate <=> (R)-3-Hydroxy-3-methyl-2-oxopentanoate (R05069, EC 1.1.1.86). Catalysed by ketol-acid reductoisomerase: ilvC.
Step 8: (R)-3-Hydroxy-3-methyl-2-oxopentanoate => (R)-2,3-Dihydroxy-3-methylpentanoate. (R)-2,3-Dihydroxy-3-methylpentanoate + NADP+ <=> (R)-3-Hydroxy-3-methyl-2-oxopentanoate + NADPH + H+ (R05068, EC 1.1.1.86). Catalysed by ketol-acid reductoisomerase: ilvC.
Step 9: (R)-2,3-Dihydroxy-3-methylpentanoate => (S)-3-Methyl-2-oxopentanoic acid. (R)-2,3-Dihydroxy-3-methylpentanoate <=> (S)-3-Methyl-2-oxopentanoic acid + H2O (R05070, EC 4.2.1.9). Catalysed by dihydroxy-acid dehydratase: ilvD.
Step 10: (S)-3-Methyl-2-oxopentanoic acid <=> L-Isoleucine. Reaction R02199. No gene is listed for this step.

[Histidine biosynthesis, PRPP => histidine (module M00026, partly present)]
Step 1: 5-Phospho-alpha-D-ribose 1-diphosphate => 1-(5-Phospho-D-ribosyl)-ATP. 1-(5-Phospho-D-ribosyl)-ATP + Diphosphate <=> ATP + 5-Phospho-alpha-D-ribose 1-diphosphate (R01071, EC 2.4.2.17). Catalysed by ATP phosphoribosyltransferase: DFR87_08790.
Step 2: 1-(5-Phospho-D-ribosyl)-ATP => Phosphoribosyl-AMP. 1-(5-Phospho-D-ribosyl)-ATP + H2O <=> Phosphoribosyl-AMP + Diphosphate (R04035, EC 3.6.1.31). Catalysed by phosphoribosyl-ATP pyrophosphohydrolase: hisE (DFR87_08765).
Step 3: Phosphoribosyl-AMP => 5-(5-Phospho-D-ribosylaminoformimino)-1-(5-phosphoribosyl)-imidazole-4-carboxamide. Phosphoribosyl-AMP + H2O <=> 5-(5-Phospho-D-ribosylaminoformimino)-1-(5-phosphoribosyl)-imidazole-4-carboxamide (R04037, EC 3.5.4.19). Catalysed by phosphoribosyl-AMP cyclohydrolase: hisI (DFR87_08755).
Step 4: 5-(5-Phospho-D-ribosylaminoformimino)-1-(5-phosphoribosyl)-imidazole-4-carboxamide <=> N-(5'-Phospho-D-1'-ribulosylformimino)-5-amino-1-(5''-phospho-D-ribosyl)-4-imidazolecarboxamide (R04640, EC 5.3.1.16). Catalysed by phosphoribosylformimino-5-aminoimidazole carboxamide ribotide isomerase: DFR87_08785.
Step 5: N-(5'-Phospho-D-1'-ribulosylformimino)-5-amino-1-(5''-phospho-D-ribosyl)-4-imidazolecarboxamide => D-erythro-1-(Imidazol-4-yl)glycerol 3-phosphate. N-(5'-Phospho-D-1'-ribulosylformimino)-5-amino-1-(5''-phospho-D-ribosyl)-4-imidazolecarboxamide + L-Glutamine <=> D-erythro-1-(Imidazol-4-yl)glycerol 3-phosphate + 1-(5'-Phosphoribosyl)-5-amino-4-imidazolecarboxamide + L-Glutamate (R04558, EC 4.3.2.10). Catalysed by imidazole glycerol-phosphate synthase subunit HisF: hisF (DFR87_08775); imidazole glycerol-phosphate synthase subunit HisH: hisH (DFR87_08760).
Step 6: D-erythro-1-(Imidazol-4-yl)glycerol 3-phosphate => 3-(Imidazol-4-yl)-2-oxopropyl phosphate. D-erythro-1-(Imidazol-4-yl)glycerol 3-phosphate <=> 3-(Imidazol-4-yl)-2-oxopropyl phosphate + H2O (R03457, EC 4.2.1.19). Catalysed by imidazoleglycerol-phosphate dehydratase: hisBd (DFR87_08780).
Step 7: 3-(Imidazol-4-yl)-2-oxopropyl phosphate => L-Histidinol phosphate. L-Histidinol phosphate + 2-Oxoglutarate <=> 3-(Imidazol-4-yl)-2-oxopropyl phosphate + L-Glutamate (R03243, EC 2.6.1.9). Catalysed by histidinol-phosphate aminotransferase: hisC (DFR87_08795).
Step 8: L-Histidinol phosphate => L-Histidinol. Reaction R03013. No gene is listed for this step.
Step 9: L-Histidinol => L-Histidinal. L-Histidinol + NAD+ <=> L-Histidinal + NADH + H+ (R03012, EC 1.1.1.23). Catalysed by histidinol dehydrogenase: hisD (DFR87_08770).
Step 10: L-Histidinal => L-Histidine. L-Histidinal + H2O + NAD+ <=> L-Histidine + NADH + H+ (R01163, EC 1.1.1.23). Catalysed by histidinol dehydrogenase: hisD.

[Methionine biosynthesis, aspartate => homoserine => methionine (module M00017, partly present)]
Step 1: L-Aspartate => 4-Phospho-L-aspartate. Reaction R00480 (DFR87_10175), as in step 1 of module M00018.
Step 2: 4-Phospho-L-aspartate => L-Aspartate 4-semialdehyde. Reaction R02291 (asd), as in step 2 of module M00018.
Step 3: L-Aspartate 4-semialdehyde => L-Homoserine. Reaction R01773 (DFR87_08480), as in step 3 of module M00018. Alternatively: Reaction R01775 (DFR87_08480), as in step 3 of module M00018.
Step 4: L-Homoserine => O-Succinyl-L-homoserine. Reaction R01777. No gene is listed for this step.
Step 5: O-Succinyl-L-homoserine => L-Cystathionine. O-Succinyl-L-homoserine + L-Cysteine <=> L-Cystathionine + Succinate (R03260, EC 2.5.1.48). Catalysed by cystathionine gamma-synthase: DFR87_03110.
Step 6: From the product of step 3: L-Homoserine => O-Phospho-L-homoserine. Reaction R01771 (DFR87_03105), as in step 4 of module M00018.
Step 7: O-Phospho-L-homoserine => L-Cystathionine. Reaction R13363. No gene is listed for this step.
Step 8: L-Cystathionine => L-Homocysteine. Reaction R01286. No gene is listed for this step.
Step 9: L-Homocysteine => L-Methionine. 5-Methyltetrahydropteroyltri-L-glutamate + L-Homocysteine <=> Tetrahydropteroyltri-L-glutamate + L-Methionine (R04405, EC 2.1.1.14). Catalysed by 5-methyltetrahydropteroyltriglutamate--homocysteine methyltransferase: DFR87_07290, DFR87_07295.

[Phenylalanine biosynthesis, chorismate => phenylpyruvate => phenylalanine (module M00024, partly present)]
Step 1: Chorismate <=> Prephenate (R01715, EC 5.4.99.5). Catalysed by chorismate mutase / prephenate dehydrogenase: DFR87_09150.
Step 2: Prephenate => Phenylpyruvate. Prephenate <=> Phenylpyruvate + H2O + CO2 (R01373, EC 4.2.1.51). Catalysed by prephenate dehydratase: DFR87_07030.
Step 3: Phenylpyruvate => L-Phenylalanine. L-Phenylalanine + 2-Oxoglutarate <=> Phenylpyruvate + L-Glutamate (R00694, EC 2.6.1.1, 2.6.1.9). Catalysed by aspartate aminotransferase: DFR87_10255; histidinol-phosphate aminotransferase: hisC.

[Tyrosine biosynthesis, chorismate => HPP => tyrosine (module M00025, partly present)]
Step 1: Chorismate => Prephenate. Reaction R01715 (DFR87_09150), as in step 1 of module M00024.
Step 2: Prephenate => 3-(4-Hydroxyphenyl)pyruvate. Prephenate + NAD+ <=> 3-(4-Hydroxyphenyl)pyruvate + CO2 + NADH + H+ (R01728, EC 1.3.1.12). Catalysed by chorismate mutase / prephenate dehydrogenase: DFR87_09150.
Step 3: 3-(4-Hydroxyphenyl)pyruvate => L-Tyrosine. L-Tyrosine + 2-Oxoglutarate <=> 3-(4-Hydroxyphenyl)pyruvate + L-Glutamate (R00734, EC 2.6.1.1, 2.6.1.9). Catalysed by aspartate aminotransferase: DFR87_10255; histidinol-phosphate aminotransferase: hisC.

[Pentose phosphate pathway, non-oxidative phase, fructose-6P => ribose-5P (module M00007, partly present)]
Step 1: D-Fructose 6-phosphate + D-Glyceraldehyde 3-phosphate <=> D-Erythrose 4-phosphate + D-Xylulose 5-phosphate (R01067, EC 2.2.1.1). Catalysed by transketolase: DFR87_09140, DFR87_09145.
Step 2: D-Erythrose 4-phosphate + D-Fructose 6-phosphate <=> Sedoheptulose 7-phosphate + D-Glyceraldehyde 3-phosphate. Reaction R08575. No gene is listed for this step.
Step 3: Sedoheptulose 7-phosphate + D-Glyceraldehyde 3-phosphate <=> D-Ribose 5-phosphate + D-Xylulose 5-phosphate (R01641, EC 2.2.1.1). Catalysed by transketolase: DFR87_09140, DFR87_09145.
Step 4: D-Xylulose 5-phosphate <=> D-Ribulose 5-phosphate. Reaction R01529. No gene is listed for this step.
Step 5: D-Ribulose 5-phosphate <=> D-Ribose 5-phosphate. Reaction R01056 (rpiA), as in step 3 of module M00580.

[Isoleucine biosynthesis, pyruvate => 2-oxobutanoate (module M00535, partly present)]
Step 1: Pyruvate => (R)-2-Methylmalate. Reaction R07399. No gene is listed for this step.
Step 2: (R)-2-Methylmalate => 2-Methylmaleate. (R)-2-Methylmalate <=> 2-Methylmaleate + H2O (R03896, EC 4.2.1.35). Catalysed by 3-isopropylmalate/(R)-2-methylmalate dehydratase large subunit: DFR87_02350; 3-isopropylmalate/(R)-2-methylmalate dehydratase small subunit: DFR87_02355.
Step 3: 2-Methylmaleate => D-erythro-3-Methylmalate. 2-Methylmaleate + H2O <=> D-erythro-3-Methylmalate (R03898, EC 4.2.1.35). Catalysed by 3-isopropylmalate/(R)-2-methylmalate dehydratase large subunit: DFR87_02350; 3-isopropylmalate/(R)-2-methylmalate dehydratase small subunit: DFR87_02355.
Step 4: D-erythro-3-Methylmalate => 2-Oxobutanoate. 2-Oxobutanoate + CO2 + NADH + H+ <=> D-erythro-3-Methylmalate + NAD+ (R00994, EC 1.1.1.85). Catalysed by 3-isopropylmalate dehydrogenase: DFR87_06530.

[Further reactions]
L-Aspartate 4-semialdehyde => (2S,4S)-4-Hydroxy-2,3,4,5-tetrahydrodipicolinate. L-Aspartate 4-semialdehyde + Pyruvate <=> (2S,4S)-4-Hydroxy-2,3,4,5-tetrahydrodipicolinate + H2O (R10147, EC 4.3.3.7). Catalysed by 4-hydroxy-tetrahydrodipicolinate synthase: DFR87_08170.
N-Succinyl-LL-2,6-diaminoheptanedioate => LL-2,6-Diaminoheptanedioate. N-Succinyl-LL-2,6-diaminoheptanedioate + H2O <=> Succinate + LL-2,6-Diaminoheptanedioate (R02734, EC 3.5.1.18). Catalysed by succinyl-diaminopimelate desuccinylase: DFR87_02070.
L-Threonine => 2-Oxobutanoate. L-Threonine <=> 2-Oxobutanoate + Ammonia (R00996, EC 4.3.1.19). Catalysed by threonine dehydratase: DFR87_07025.
L-Methionine => S-Adenosyl-L-methionine. Orthophosphate + Diphosphate + S-Adenosyl-L-methionine <=> ATP + L-Methionine + H2O (R00177, EC 2.5.1.6). Catalysed by S-adenosylmethionine synthetase: DFR87_05630.
D-Fructose 1,6-bisphosphate <=> D-Glyceraldehyde 3-phosphate. D-Fructose 1,6-bisphosphate <=> Glycerone phosphate + D-Glyceraldehyde 3-phosphate (R01068, EC 4.1.2.13). Catalysed by fructose 1,6-bisphosphate aldolase/phosphatase: DFR87_06780; fructose-bisphosphate aldolase, class I: DFR87_05680.
(S)-1-Pyrroline-5-carboxylate => L-Proline. L-Proline + NADP+ <=> (S)-1-Pyrroline-5-carboxylate + NADPH + H+ (R01251, EC 1.5.1.2). Catalysed by pyrroline-5-carboxylate reductase: DFR87_00875.
3-Phospho-D-glycerate <=> 3-Phosphonooxypyruvate. 3-Phospho-D-glycerate + NAD+ <=> 3-Phosphonooxypyruvate + NADH + H+ (R01513, EC 1.1.1.95). Catalysed by D-3-phosphoglycerate dehydrogenase / 2-oxoglutarate reductase: DFR87_10300.
L-Arogenate => L-Phenylalanine. L-Arogenate <=> L-Phenylalanine + H2O + CO2 (R00691, EC 4.2.1.51). Catalysed by prephenate dehydratase: DFR87_07030.
D-Ribose 5-phosphate => 5-Phospho-alpha-D-ribose 1-diphosphate. ATP + D-Ribose 5-phosphate <=> AMP + 5-Phospho-alpha-D-ribose 1-diphosphate (R01049, EC 2.7.6.1). Catalysed by ribose-phosphate pyrophosphokinase: prs (DFR87_09685).
3-Methyl-2-oxobutanoic acid => alpha-Isopropylmalate. alpha-Isopropylmalate + CoA <=> Acetyl-CoA + 3-Methyl-2-oxobutanoic acid + H2O (R01213, EC 2.3.3.13). Catalysed by 2-isopropylmalate synthase: DFR87_02845, DFR87_08010, lysS (DFR87_09835).
alpha-Isopropylmalate => (2R,3S)-3-Isopropylmalate. (2R,3S)-3-Isopropylmalate <=> alpha-Isopropylmalate (R10170, EC 4.2.1.33). Catalysed by 3-isopropylmalate/(R)-2-methylmalate dehydratase large subunit: DFR87_02350; 3-isopropylmalate/(R)-2-methylmalate dehydratase small subunit: DFR87_02355.
(2R,3S)-3-Isopropylmalate => 4-Methyl-2-oxopentanoate. (2R,3S)-3-Isopropylmalate + NAD+ <=> 4-Methyl-2-oxopentanoate + CO2 + NADH + H+ (R10052, EC 1.1.1.85). Catalysed by 3-isopropylmalate dehydrogenase: DFR87_06530.
L-Aspartate <=> Oxaloacetate. L-Aspartate + 2-Oxoglutarate <=> Oxaloacetate + L-Glutamate (R00355, EC 2.6.1.1). Catalysed by aspartate aminotransferase: DFR87_10255.
L-Glutamate => L-Glutamine. ATP + L-Glutamate + Ammonia <=> ADP + Orthophosphate + L-Glutamine (R00253, EC 6.3.1.2). Catalysed by glutamine synthetase: DFR87_03805, glnA (DFR87_10645).
Glycine <=> L-Serine. 5,10-Methylenetetrahydrofolate + Glycine + H2O <=> Tetrahydrofolate + L-Serine (R00945, EC 2.1.2.1). Catalysed by glycine hydroxymethyltransferase: DFR87_10470.
L-Serine => Pyruvate. L-Serine <=> Pyruvate + Ammonia (R00220, EC 4.3.1.19). Catalysed by threonine dehydratase: DFR87_07025.
(S)-1-Pyrroline-5-carboxylate => L-Proline. L-Proline + NAD+ <=> (S)-1-Pyrroline-5-carboxylate + NADH + H+ (R01248, EC 1.5.1.2). Catalysed by pyrroline-5-carboxylate reductase: DFR87_00875.
L-Histidinol => L-Histidine. L-Histidinol + 2 NAD+ + H2O <=> L-Histidine + 2 NADH + 2 H+ (R01158, EC 1.1.1.23). Catalysed by histidinol dehydrogenase: hisD.

[Modules complete in this genome]
Shikimate pathway, phosphoenolpyruvate + erythrose-4P => chorismate (M00022)
Tryptophan biosynthesis, chorismate => tryptophan (M00023)
Lysine biosynthesis, mediated by LysW, 2-aminoadipate => lysine (M00031)
Citrate cycle, first carbon oxidation, oxaloacetate => 2-oxoglutarate (M00010)
Glycolysis, core module involving three-carbon compounds (M00002)
PRPP biosynthesis, ribose-5P => PRPP (M00005)
Threonine biosynthesis, aspartate => homoserine => threonine (M00018)
Ornithine biosynthesis, mediated by LysW, glutamate => ornithine (M00763)
Pentose phosphate pathway, archaea, fructose-6P => ribose-5P (M00580)
Leucine biosynthesis, 2-oxoisovalerate => 2-oxoisocaproate (M00432)
Arginine biosynthesis, ornithine => arginine (M00844)
